EMBL GEMs Streptococcus mitis B6: genome-scale metabolic model of Streptococcus mitis B6
Built automatically with CarveMe from the RefSeq genome (Machado et al. 2018, PMID 30192979).

The model has 929 reactions, 702 metabolites and 427 genes. Metabolites by compartment: cytosol 543, extracellular space 105, periplasm 54.
The model file names no subsystems; reactions are grouped by the subsystem or pathway that their identifiers have in BiGG, VMH, KEGG or MetaCyc, so a group may be only a fragment of its pathway.

Subsystems (reactions, genes):
- Exchange and demand reactions: 108, 0
- Cell Envelope Biosynthesis: 88, 27
- Glycerophospholipid metabolism: 76, 7
- Nucleotide Salvage Pathway: 72, 39
- Transport: 66, 77
- Cofactor and Prosthetic Group Biosynthesis: 63, 50
- Alternate Carbon Metabolism: 55, 41
- Transport, Inner Membrane: 39, 15
- Transport, extracellular: 34, 17
- Purine and Pyrimidine Biosynthesis: 23, 23
- Methionine Metabolism: 22, 10
- Tyrosine, Tryptophan, and Phenylalanine Metabolism: 19, 19
- Glycolysis / Gluconeogenesis: 18, 24
- Transport, Outer Membrane Porin: 16, 2
- Valine, leucine, and isoleucine metabolism: 14, 10
- Threonine and Lysine Metabolism: 13, 12
- Folate Metabolism: 12, 7
- Oxidative Phosphorylation: 11, 6
- Inorganic Ion Transport and Metabolism: 10, 7
- Reactions with no subsystem: 10, 8
- Membrane Metabolism: 9, 0
- Cysteine Metabolism: 8, 6
- Arginine and proline metabolism: 8, 7
- Pentose phosphate pathway: 8, 9
- Membrane Lipid Metabolism: 7, 8
- Pyruvate metabolism: 7, 7
- Glycine and Serine Metabolism: 7, 9
- Alanine and Aspartate Metabolism: 6, 6
- Sterol Biosynthesis: 6, 3
- Nucleotides and nucleic acids: 6, 2
- Butanoate metabolism: 5, 3
- Amino acids and related molecules: 4, 4
- Pyrimidine metabolism: 4, 4
- Fatty Acid Metabolism: 4, 0
- Galactose metabolism: 3, 4
- Nucleotide Metabolism: 3, 3
- Carbohydrates and related molecules: 3, 2
- Anaplerotic Reactions: 3, 3
- Glycerolipid metabolism: 2, 2
- Sulfur metabolism: 2, 0
- Aromatic Compound degradation: 2, 0
- Folate biosynthesis: 2, 2
- Polyprenyl Metabolism: 2, 1
- Energy Metabolism: 2, 0
- Fructose and mannose metabolism: 2, 2
- Glutamate metabolism: 2, 2
- NAD Metabolism: 2, 3
- Biomass and maintenance functions: 2, 3
- Gluconeogenesis: 2, 0
- ATP-driven transport: 2, 5
- Citric Acid Cycle: 2, 0
- Glycine, serine, alanine, and threonine metabolism: 2, 1
- Carbohydrate Metabolism: 1, 1
- Nucleotides: 1, 1
- Thiamine metabolism: 1, 0
- Purine metabolism (De novo): 1, 2
- Phenylalanine, tyrosine and tryptophan biosynthesis: 1, 2
- Membrane bioenergetics: 1, 0
- Other Amino Acid Metabolism: 1, 1
- Tetrahydrobiopterin: 1, 1
- Fatty acid synthesis: 1, 0
- Glyoxylate Metabolism: 1, 1
- Glyoxylate and dicarboxylate metabolism: 1, 1
- Calvin cycle/Pentose phosphate pathway: 1, 0
- Glutathione metabolism: 1, 1
- Transport, Outer Membrane: 1, 2
- Central Metabolism: 1, 1
- Methylglyoxal Metabolism: 1, 1
- Starch and sucrose metabolism: 1, 2
- Nicotinate and nicotinamide metabolism: 1, 1
- Purine metabolism: 1, 1
- TCA cycle: 1, 1
- Homogentisate Pathway: 1, 0
- Amino Acid Metabolism: 1, 2
- Propanoate metabolism: 1, 0
- Vitamins and Cofactor Biosynthesis: 1, 2
- Histidine metabolism: 1, 1
- Starch metabolism: 1, 1
- Pyridoxine Metabolism: 1, 0
- Raffinose Metabolism: 1, 1
- SUC transport: 1, 0
- Phosphate and sulfur: 1, 1
- Tryptophan metabolism: 1, 2

Biomass reaction Biomass reaction: 0.000215957 10-Formyltetrahydrofolate + 0.497466 L-Alanine + 0.000215957 S-Adenosyl-L-methionine + 0.286451 L-Arginine + 0.233442 L-Asparagine + 0.233442 L-Aspartate + 52.4155 ATP + 0.00504062 Calcium + 0.00504062 Chloride + 0.000557809 Coenzyme A + 9.68419e-05 Co2+ + 0.129292 CTP + 0.000686609 Cu2+ + 0.0886878 L-Cysteine + 0.0253397 DATP + 0.0261638 DCTP + 0.0261638 DGTP + 0.0253397 DTTP + 0.000215957 Flavin adenine dinucleotide oxidized + 0.00650293 Fe2+ + 0.00756142 Fe3+ + 0.254849 L-Glutamine + 0.254849 L-Glutamate + 0.59329 Glycine + 0.208303 GTP + 47.0666 H2O + 0.0917461 L-Histidine + 0.281354 L-Isoleucine + 0.189029 Potassium + 0.436303 L-Leucine + 0.332324 L-Lysine + 0.148832 L-Methionine + 0.00840103 Magnesium + 0.000215957 5,10-Methylenetetrahydrofolate + 0.000669178 Mn2+ + 9.68419e-05 Menaquinol 8 + 0.00177318 Nicotinamide adenine dinucleotide + 0.000432883 Nicotinamide adenine dinucleotide phosphate + 0.179414 L-Phenylalanine + 0.214074 L-Proline + 0.000215957 Pyridoxal 5'-phosphate + 0.000215957 Riboflavin + 0.208977 L-Serine + 0.004201 Sulfate + 0.000215957 5,6,7,8-Tetrahydrofolate + 0.000215957 Thiamine diphosphate + 0.245675 L-Threonine + 0.0550478 L-Tryptophan + 0.133541 L-Tyrosine + 0.0968419 Undecaprenyl-diphospho-N-acetylmuramoyl-(N-acetylglucosamine)-L-ala-D-glu-meso-2,6-diaminopimeloyl-D-ala-D-ala + 0.139553 UTP + 0.409798 L-Valine + 0.000330231 Zinc => 52.2462 ADP + 52.2462 H+ + 52.242 Phosphate + 0.749462 Diphosphate